De Novo Triacylglycerol Biosynthesis TG(20:0/14:0/i-22:0) (SMP0033668, PW034570)

Organism: Homo sapiens
Category: Metabolite Pathway / Metabolic

Summary
A triglyceride (TG, triacylglycerol, TAG, or triacylglyceride) is an ester derived from glycerol and three fatty acids. Triglycerides are the main constituents of body fat in humans and other animals, as well as vegetable fat. They are also present in the blood to enable the bidirectional transference of adipose fat and blood glucose from the liver, and are a major component of human skin oils. (Wikipedia) De novo biosynthesis of triglycerides is also known as the phosphatidic acid pathway, and it is mainly associated with the liver and adipose tissue. All membrane-localized enzymes are coloured dark green in the image. First, dihydroxyacetone phosphate (or glycerone phosphate) from glycolysis is used by the cytosolic enzyme glycerol-3-phosphate dehydrogenase [NAD(+)] to synthesize sn-glycerol 3-phosphate. Second, the mitochondrial outer membrane enzyme glycerol-3-phosphate acyltransferase esterifies an acyl-group to the sn-1 position of sn-glycerol 3-phosphate to form 1-acyl-sn-glycerol 3-phosphate (lysophosphatidic acid or LPA). The next three steps are localized to the endoplasmic reticulum membrane. The enzyme 1-acyl-sn-glycerol-3-phosphate acyltransferase converts LPA into phosphatidic acid (1,2-diacyl-sn-glycerol 3-phosphate) by esterifying an acyl-group to the sn-2 position of the glycerol backbone. Next, magnesium-dependent phosphatidate phosphatase catalyzes the conversion of phosphatidic acid into diacylglycerol. Last, the enzyme diacylglycerol O-acyltransferase synthesizes triacylglycerol from diacylglycerol and a fatty acyl-CoA.

Reactions and transport
1. NADH + Dihydroxyacetone phosphate + Hydrogen Ion => NAD + Glycerol 3-phosphate; enzyme: Glycerol-3-phosphate dehydrogenase [NAD(+)], cytoplasmic (GPD1)
2. Eicosanoyl-CoA + Glycerol 3-phosphate => Coenzyme A + LPA(20:0/0:0); enzyme: Glycerol-3-phosphate acyltransferase 1, mitochondrial (GPAM)
3. LPA(20:0/0:0) + Tetradecanoyl-CoA => Coenzyme A + PA(20:0/14:0); enzyme: 1-acyl-sn-glycerol-3-phosphate acyltransferase alpha (AGPAT1)
4. Water + PA(20:0/14:0) => DG(20:0/14:0/0:0) + Phosphate; enzyme: Phosphatidate phosphatase LPIN1 (LPIN1)
5. DG(20:0/14:0/0:0) + Isodocosanoyl-CoA => Coenzyme A + TG(20:0/14:0/i-22:0); enzyme: Diacylglycerol O-acyltransferase 1 (DGAT1)

Linked pathways
Glycolysis via Dihydroxyacetone phosphate

Proteins
Glycerol-3-phosphate acyltransferase 1, mitochondrial (GPAM, Q9HCL2); Glycerol-3-phosphate dehydrogenase [NAD(+)], cytoplasmic (GPD1, P21695); 1-acyl-sn-glycerol-3-phosphate acyltransferase alpha (AGPAT1, Q99943); Diacylglycerol O-acyltransferase 1 (DGAT1, O75907); Phosphatidate phosphatase LPIN1 (LPIN1, Q14693)

Metabolites
Coenzyme A; DG(20:0/14:0/0:0); Dihydroxyacetone phosphate; Eicosanoyl-CoA; Glycerol 3-phosphate; Hydrogen Ion; Isodocosanoyl-CoA; LPA(20:0/0:0); NAD; NADH; PA(20:0/14:0); Phosphate; TG(20:0/14:0/i-22:0); Tetradecanoyl-CoA; Water

References
PMID 18238778, PMID 21873652, PMID 16214399, PMID 8944226, PMID 24549054, PMID 7772607, PMID 14702039, PMID 17974005